Histidine Biosynthesis in Staphylococcus aureus subsp. aureus COL
Subsystem of Staphylococcus aureus subsp. aureus COL SEED model (ModelSEED/ProjectNotebooks), a genome-scale metabolic model of Staphylococcus aureus subsp. aureus COL. It holds 8 reactions and 9 genes.

1. L-Histidinol:NAD+ oxidoreductase, EC 1.1.1.23
   NAD + L-Histidinol <=> NADH + H+ + L-Histidinal  (cytosol)
   Genes: peg.2187

2. L-Histidinal:NAD+ oxidoreductase, EC 1.1.1.23
   H2O + NAD + L-Histidinal <=> NADH + 2 H+ + L-Histidine  (cytosol)
   Genes: peg.2187

3. 5-Amino-2-oxopentanoate:2-oxoglutarate aminotransferase, EC 2.6.1.9
   2-Oxoglutarate + L-histidinol-phosphate <=> L-Glutamate + imidazole acetol-phosphate  (cytosol)
   Genes: peg.2186 and peg.270

4. 1-(5-Phospho-D-ribosyl)-ATP:pyrophosphate phosphoribosyl-transferase, EC 2.4.2.17
   ATP + PRPP => PPi + Phosphoribosyl-ATP  (cytosol)
   Genes: peg.2238 and peg.2239

5. Phosphoribosyl-ATP pyrophosphohydrolase, EC 3.6.1.31
   H2O + Phosphoribosyl-ATP => PPi + Phosphoribosyl-AMP  (cytosol)
   Genes: peg.2181

6. 1-(5-phospho-D-ribosyl)-AMP 1,6-hydrolase, EC 3.5.4.19
   H2O + Phosphoribosyl-AMP <=> phosphoribosylformiminoaicar-phosphate  (cytosol)
   Genes: peg.2181

7. Imidazole-glycerol-3-phosphate synthase, EC 2.4.2.-
   L-Glutamine + phosphoribulosylformimino-AICAR-phosphate => L-Glutamate + H+ + D-erythro-imidazol-glycerol-phosphate + AICAR  (cytosol)
   Genes: peg.2182 and peg.2184

8. D-erythro-1-(Imidazol-4-yl)glycerol 3-phosphate hydro-lyase, EC 4.2.1.19
   D-erythro-imidazol-glycerol-phosphate => H2O + imidazole acetol-phosphate  (cytosol)
   Genes: peg.2185

Genes: peg.2187, peg.2181, peg.2185, peg.2186, peg.270, peg.2238, peg.2239, peg.2182, peg.2184